Lactobacillus plantarum strain Nizo3894 (Tjmoutinho/Lactobacillus): Purine metabolism
Organism: Lactiplantibacillus plantarum
46 reactions and 43 genes.
The model file names no subsystems; reactions are grouped by the subsystem or pathway that their identifiers have in BiGG, VMH, KEGG or MetaCyc, so a group may be only a fragment of its pathway.

- H2O + ATP → ADP + Phosphate + H+ in the cytosol. ATP phosphohydrolase (protein-secreting) (EC 3.6.1.15, 3.6.1.3, 3.6.1.5), encoded by 1590_._223_._peg_._2185 or 1590_._223_._peg_._436.
- ATP + APS ⇌ ADP + 3-phosphoadenylylsulfate + H+ in the cytosol. ATP:adenylylsulfate 3'-phosphotransferase (EC 2.7.1.25), encoded by 1590_._223_._peg_._3193.
- H2O + Guanosine 3',5'-bis(diphosphate) → PPi + GDP in the cytosol. guanosine-3',5'-bis(diphosphate) 3'-diphosphohydrolase (EC 3.1.7.2), encoded by 1590_._223_._peg_._1061.
- ATP + AMP + H+ ⇌ 2 ADP in the cytosol. ATP:AMP phosphotransferase (EC 2.7.4.3), encoded by 1590_._223_._peg_._2309.
- GTP + trdrd → H2O + dGTP + trdox in the cytosol. 2'-Deoxyguanosine 5'-triphosphate:oxydized-thioredoxin 2'-oxidoreductase (EC 1.17.4.2), encoded by 1590_._223_._peg_._2546.
- ATP + dGDP ⇌ ADP + dGTP in the cytosol. ATP:dGDP phosphotransferase (EC 2.7.4.6), encoded by 1590_._223_._peg_._266.
- ATP + Deoxyguanosine ⇌ ADP + H+ + dGMP in the cytosol. ATP:deoxyguanosine 5'-phosphotransferase (EC 2.7.1.113), encoded by ((1590_._223_._peg_._2274 or 1590_._223_._peg_._3159) and (1590_._223_._peg_._2274 or 1590_._223_._peg_._3159)) or (1590_._223_._peg_._2274 or 1590_._223_._peg_._3159).
- ATP + H+ + dGMP ⇌ ADP + dGDP in the cytosol. ATP:(d)GMP phosphotransferase (EC 2.7.4.12, 2.7.4.8), encoded by 1590_._223_._peg_._1393 or 1590_._223_._peg_._1393.
- H2O + Adenosine ⇌ D-Ribose + Adenine in the cytosol. Adenosine ribohydrolase (EC 3.2.2.1, 3.2.2.7, 3.2.2.8), encoded by 1590_._223_._peg_._1839.
- H2O + Xanthosine ⇌ D-Ribose + XAN in the cytosol. Xanthosine ribohydrolase (EC 3.2.2.1, 3.2.2.8), encoded by 1590_._223_._peg_._1839.
- H2O + Inosine ⇌ D-Ribose + HYXN in the cytosol. Inosine ribohydrolase (EC 3.2.2.1, 3.2.2.2, 3.2.2.8), encoded by 1590_._223_._peg_._1839.
- H2O + Guanosine ⇌ D-Ribose + Guanine in the cytosol. Guanosine ribohydrolase (EC 3.2.2.1, 3.2.2.8), encoded by 1590_._223_._peg_._1839.
- PRPP + Guanine → PPi + H+ + GMP in the cytosol. GMP:diphosphate 5-phospho-alpha-D-ribosyltransferase (EC 2.4.2.22, 2.4.2.7, 2.4.2.8), encoded by 1590_._223_._peg_._523.
- NADPH + 2 H+ + GMP → NADP + NH3 + IMP in the cytosol. inosine-5'-phosphate:NADP+ oxidoreductase (aminating) (EC 1.6.6.8, 1.7.1.7), encoded by 1590_._223_._peg_._3106.
- GTP + L-Aspartate + IMP → Phosphate + GDP + 2 H+ + Adenylosuccinate in the cytosol. IMP:L-aspartate ligase (GDP-forming) (EC 6.3.4.4), encoded by 1590_._223_._peg_._3105.
- Adenylosuccinate ⇌ AMP + Fumarate in the cytosol. N6-(1,2-dicarboxyethyl)AMP AMP-lyase (fumarate-forming) (EC 4.3.2.2), encoded by 1590_._223_._peg_._3104 or 1590_._223_._peg_._3104.
- SAICAR ⇌ H+ + Fumarate + AICAR in the cytosol. 1-(5'-Phosphoribosyl)-5-amino-4-(N-succinocarboxamide)-imidazole AMP-lyase (EC 4.3.2.2), encoded by 1590_._223_._peg_._3104 or 1590_._223_._peg_._3104.
- 10-Formyltetrahydrofolate + AICAR ⇌ Tetrahydrofolate + FAICAR in the cytosol. 10-Formyltetrahydrofolate:5'-phosphoribosyl-5-amino-4-imidazolecarboxamide formyltransferase (EC 2.1.2.3), encoded by 1590_._223_._peg_._1937 and 1590_._223_._peg_._1937.
- 10-Formyltetrahydrofolate + GAR ⇌ H+ + Tetrahydrofolate + N-Formyl-GAR in the cytosol. 10-Formyltetrahydrofolate:5'-phosphoribosylglycinamide formyltransferase (EC 2.1.2.2), encoded by 1590_._223_._peg_._1938 or 1590_._223_._peg_._1938.
- H2O + ATP + L-Glutamine + N-Formyl-GAR → ADP + Phosphate + L-Glutamate + H+ + 5'-Phosphoribosylformylglycinamidine in the cytosol. 5'-Phosphoribosylformylglycinamide:L-glutamine amido-ligase (ADP-forming) (EC 6.3.5.3), encoded by 1590_._223_._peg_._1941 and 1590_._223_._peg_._1942 and 1590_._223_._peg_._1943.
- ATP + 5'-Phosphoribosylformylglycinamidine ⇌ ADP + Phosphate + H+ + AIR in the cytosol. 2-(Formamido)-N1-(5-phosphoribosyl)acetamidine cyclo-ligase (ADP-forming) (EC 6.3.3.1), encoded by 1590_._223_._peg_._1939 or 1590_._223_._peg_._1939.
- H2O + IMP ⇌ FAICAR in the cytosol. IMP 1,2-hydrolase (decyclizing) (EC 2.1.2.3, 3.5.4.10), encoded by 1590_._223_._peg_._1937 and 1590_._223_._peg_._1937.
- H2O + NAD + IMP ⇌ NADH + H+ + XMP in the cytosol. IMP:NAD+ oxidoreductase (EC 1.1.1.205), encoded by 1590_._223_._peg_._3040.
- ATP + H+ + GMP ⇌ ADP + GDP in the cytosol. ATP:GMP phosphotransferase (EC 2.7.4.8), encoded by 1590_._223_._peg_._1393 or 1590_._223_._peg_._1393.
- PRPP + HYXN → PPi + H+ + IMP in the cytosol. IMP:diphosphate phospho-D-ribosyltransferase (EC 2.4.2.8), encoded by 1590_._223_._peg_._523.
- PRPP + XAN → PPi + H+ + XMP in the cytosol. XMP:pyrophosphate phosphoribosyltransferase (EC 2.4.2.22, 2.4.2.8), encoded by 1590_._223_._peg_._523 or 1590_._223_._peg_._2888.
- H2O + H+ + Adenine → NH3 + HYXN in the cytosol. Adenine aminohydrolase (EC 3.5.4.2), encoded by 1590_._223_._peg_._2849.
- PRPP + Adenine → PPi + AMP + H+ in the cytosol. AMP:diphosphate phospho-D-ribosyltransferase (EC 2.4.2.7, 2.4.2.8), encoded by 1590_._223_._peg_._840 or 1590_._223_._peg_._934.
- H2O + L-Glutamine + PRPP → PPi + L-Glutamate + H+ + 5-Phosphoribosylamine in the cytosol. 5-phosphoribosylamine:diphosphate phospho-alpha-D-ribosyltransferase (glutamate-amidating) (EC 2.4.2.14), encoded by 1590_._223_._peg_._1940 or 1590_._223_._peg_._1356.
- ATP + Glycine + 5-Phosphoribosylamine → ADP + Phosphate + H+ + GAR in the cytosol. 5-Phospho-D-ribosylamine:glycine ligase (ADP-forming) (EC 6.3.4.13), encoded by 1590_._223_._peg_._1936.
- ATP + GDP ⇌ ADP + GTP in the cytosol. ATP:GDP phosphotransferase (EC 2.7.4.6), encoded by 1590_._223_._peg_._266.
- ATP + L-Aspartate + 5'-Phosphoribosyl-4-carboxy-5-aminoimidazole → ADP + Phosphate + H+ + SAICAR in the cytosol. 1-(5-Phosphoribosyl)-5-amino-4-carboxyimidazole:L-aspartate ligase (ADP-forming) (EC 6.3.2.6), encoded by 1590_._223_._peg_._1944 or 1590_._223_._peg_._1939.
- ATP + IDP ⇌ ADP + ITP in the cytosol. ATP:IDP phosphotransferase (EC 2.7.4.6), encoded by 1590_._223_._peg_._266.
- H2O + ADPribose → AMP + 2 H+ + ribose-5-phosphate in the cytosol. ADPribose ribophosphohydrolase (EC 3.6.1.-, 3.6.1.13, 3.6.1.21), encoded by 1590_._223_._peg_._672.
- ATP + Deoxyadenosine ⇌ ADP + H+ + dAMP in the cytosol. ATP:deoxyadenosine 5'-phosphotransferase (EC 2.7.1.76), encoded by (1590_._223_._peg_._2274 or 1590_._223_._peg_._3159) and (1590_._223_._peg_._2274 or 1590_._223_._peg_._3159).
- ATP + H+ + dAMP ⇌ ADP + dADP in the cytosol. ATP:dAMP phosphotransferase (EC 2.7.4.11, 2.7.4.3), encoded by 1590_._223_._peg_._2309.
- ATP + dADP ⇌ ADP + dATP in the cytosol. ATP:dADP phosphotransferase (EC 2.7.4.6), encoded by 1590_._223_._peg_._266.
- ADP + trdrd → H2O + dADP + trdox in the cytosol. 2'-Deoxyadenosine 5'-diphosphate:oxidized-thioredoxin 2'-oxidoreductase (EC 1.17.4.1), encoded by (1590_._223_._peg_._1900 or 1590_._223_._peg_._903) and (1590_._223_._peg_._592 or 1590_._223_._peg_._905 or 1590_._223_._peg_._906) and (1590_._223_._peg_._593 or 1590_._223_._peg_._904).
- ATP + GTP ⇌ AMP + 2 H+ + Guanosine 5'-triphosphate,3'-diphosphate in the cytosol. ATP:GTP 3'-diphosphotransferase (EC 2.7.6.5), encoded by 1590_._223_._peg_._1061 or (1590_._223_._peg_._309 or 1590_._223_._peg_._634).
- H2O + 2',3'-Cyclic AMP → H+ + 3'-AMP in the cytosol. 2',3'-Cyclic AMP 3'-nucleotidohydrolase (EC 3.1.4.16), encoded by 1590_._223_._peg_._2809.
- H2O + 2',3'-Cyclic GMP → H+ + Gp in the cytosol. 2',3'-Cyclic GMP 3'-nucleotidohydrolase (EC 3.1.4.16), encoded by 1590_._223_._peg_._2809.
- ATP + Adenosine ⇌ ADP + AMP + H+ in the cytosol. ATP:adenosine 5'-phosphotransferase (EC 2.7.1.20, 2.7.1.74), encoded by 1590_._223_._peg_._1483.
- GDP + trdrd → H2O + dGDP + trdox in the cytosol. 2'-Deoxyguanosine 5'-diphosphate:oxidized-thioredoxin 2'-oxidoreductase (EC 1.17.4.1), encoded by (1590_._223_._peg_._1900 or 1590_._223_._peg_._903) and (1590_._223_._peg_._592 or 1590_._223_._peg_._905 or 1590_._223_._peg_._906) and (1590_._223_._peg_._593 or 1590_._223_._peg_._904).
- H2O + 5-Hydroxyisourate → H+ + 5-Hydroxy-2-oxo-4-ureido-2,5-dihydro-1H-imidazole-5-carboxylate in the cytosol. 5-Hydroxyisourate amidohydrolase (EC 3.5.2.17), encoded by 1590_._223_._peg_._1924.
- 5-Hydroxy-2-oxo-4-ureido-2,5-dihydro-1H-imidazole-5-carboxylate → CO2 + (R)-Allantoin in the cytosol. rxn04457, no gene assigned.
- ATP + trdrd → H2O + dATP + trdox in the cytosol. 2'-Deoxyadenosine 5'-triphosphate:oxydized-thioredoxin 2'-oxidoreductase (EC 1.17.4.2), encoded by 1590_._223_._peg_._2546.